Mergem of draft translated to metanetx (mergem v1.1.0) (natJimenez/eukaryo_methods): D-myo-inositol (1,3,4)-trisphosphate biosynthesis
Organism: an organism or community that the file does not name
3 reactions and 16 genes.
The model file names no subsystems; reactions are grouped by the subsystem or pathway that their identifiers have in BiGG, VMH, KEGG or MetaCyc, so a group may be only a fragment of its pathway.

reaction | equation | compartment | EC | gene rule | PMID
MNXR188405: inositol 1,4,5-trisphosphate 3-kinase | D-myo-inositol (1,4,5)-trisphosphate + ATP => H+ + D-myo-inositol (1,3,4,5)-tetrakisphosphate + ADP | cytosol | - | gp_EGV__NINE____TWO____TWO____FOUR____NINE______FOUR____SIX______ONE__ or gp_EGW__ONE____ONE____ONE____EIGHT____FOUR______FOUR____SIX______ONE__ or gp_EGV__NINE____SEVEN____TWO____SIX____ONE______FOUR____SIX______ONE__ | -
MNXR101610: inositol-1,3,4,5-tetrakisphosphate 3-phosphatase | D-myo-inositol (1,3,4,5)-tetrakisphosphate + H2O => D-myo-inositol (1,4,5)-trisphosphate + phosphate | cytosol | - | gp_EGW__ZERO____NINE____EIGHT____NINE____FOUR______FOUR____SIX______ONE__ or gp_EGW__ZERO____ONE____ONE____NINE____ZERO______FOUR____SIX______ONE__ | -
MNXR188287~: inositol-polyphosphate 5-phosphatase | D-myo-inositol (1,3,4,5)-tetrakisphosphate + H2O => D-myo-inositol (1,3,4)-trisphosphate + phosphate | cytosol | - | gp_EGW__ZERO____THREE____SIX____ZERO____FIVE______FOUR____SIX______ONE__ or gp_EGW__ZERO____SEVEN____SEVEN____FIVE____TWO______FOUR____SIX______ONE__ or gp_EGW__ZERO____ONE____FOUR____SEVEN____ZERO______FOUR____SIX______ONE__ or gp_EGV__NINE____ONE____EIGHT____TWO____ONE______FOUR____SIX______ONE__ or gp_EGW__ONE____FOUR____ZERO____EIGHT____NINE______FOUR____SIX______ONE__ or gp_EGW__ONE____THREE____THREE____NINE____THREE______FOUR____SIX______ONE__ or gp_EGW__ZERO____ZERO____FIVE____THREE____FOUR______FOUR____SIX______ONE__ or gp_EGW__ZERO____SEVEN____ONE____ONE____SEVEN______FOUR____SIX______ONE__ or gp_EGV__NINE____ONE____EIGHT____TWO____TWO______FOUR____SIX______ONE__ or gp_EGW__ONE____TWO____SEVEN____SEVEN____SIX______FOUR____SIX______ONE__ or gp_EGV__NINE____SIX____SEVEN____TWO____EIGHT______FOUR____SIX______ONE__ | -